pyruvate fermentation to (R)-acetoin I in an organism or community that the file does not name
Subsystem of DF (cumbof/muODE), a genome-scale metabolic model of an organism or community that the file does not name. It holds 7 reactions and 2 genes.

1. pyruvate:pyruvate acetaldehydetransferase (decarboxylating), EC 2.2.1.6
   H+ + 2 Pyruvate -> CO2 + ALCTT  (cytosol)
   Genes: CP102279_1_1212 or CP102279_1_1707
   KEGG R00006; MetaNetX MNXR106335

2. 2-Acetolactate pyruvate-lyase (carboxylating), EC 2.2.1.6
   ALCTT + TPP <-> Pyruvate + 2-Hydroxyethyl-ThPP  (cytosol)
   Genes: CP102279_1_1212 or CP102279_1_1707
   KEGG R03050; MetaNetX MNXR107912

3. pyruvate:thiamin diphosphate acetaldehydetransferase (decarboxylating), EC 2.2.1.6
   H+ + Pyruvate + TPP -> CO2 + 2-Hydroxyethyl-ThPP  (cytosol)
   Genes: CP102279_1_1212 or CP102279_1_1707
   KEGG R00014; MetaNetX MNXR102428

4. (S)-2-Aceto-2-hydroxybutanoate pyruvate-lyase (carboxylating), EC 2.2.1.6
   2-Hydroxyethyl-ThPP + 2-Oxobutyrate <-> TPP + 2-Aceto-2-hydroxybutanoate  (cytosol)
   Genes: CP102279_1_1212 or CP102279_1_1707

5. (S)-2-Acetolactate pyruvate-lyase (carboxylating), EC 2.2.1.6
   TPP + (2S)-2-hydroxy-2-methyl-3-oxobutanoate <-> Pyruvate + 2-Hydroxyethyl-ThPP  (cytosol)
   Genes: CP102279_1_1212 or CP102279_1_1707

6. pyruvate:2-oxobutanoate acetaldehydetransferase (decarboxylating), EC 2.2.1.6
   H+ + Pyruvate + 2-Oxobutyrate -> CO2 + 2-Aceto-2-hydroxybutanoate  (cytosol)
   Genes: CP102279_1_1212 or CP102279_1_1707

7. pyruvate:pyruvate acetaldehydetransferase (decarboxylating), EC 2.2.1.6
   H+ + 2 Pyruvate -> CO2 + (2S)-2-hydroxy-2-methyl-3-oxobutanoate  (cytosol)
   Genes: CP102279_1_1212 or CP102279_1_1707

Genes: CP102279_1_1212, CP102279_1_1707